Geraniol degradation in Escherichia coli KTE56
Subsystem of AGORA2 Escherichia coli KTE56, a genome-scale metabolic model of Escherichia coli KTE56, version 2.01. It holds 4 reactions and 8 genes.

1. geranyl-diphosphate diphosphate-lyase [(3R)-linalool-forming]
   Geranyl diphosphate + H2O ⇌ (3R)-Linalool + Diphosphate  (cytosol)
   Genes: WP_000424181.1 or A1SK_RS05425

2. geranial:NAD+ oxidoreductase
   H2O + NAD+ + trans-Citral ⇌ Geranic acid + 2 H+ + NADH  (cytosol)
   Genes: A1SK_RS15105 or WP_000799956.1

3. 3-hydroxy-5-methylhex-4-enoyl-CoA:NAD+ oxidoreductase
   3-Hydroxy-5-methylhex-4-enoyl-CoA + NAD+ ⇌ 5-Methyl-3-oxo-4-hexenoyl-CoA + H+ + NADH  (cytosol)
   Genes: A1SK_RS12930 or A1SK_RS20200

4. 3-hydroxy-3-(4-methylpent-3-en-1-yl)glutaryl-CoA acetate-lyase
   3-Hydroxy-3-(4-methylpent-3-en-1-yl)glutaryl-CoA ⇌ 7-Methyl-3-oxo-6-octenoyl-CoA + Acetate  (cytosol)
   Genes: A1SK_RS16115 or WP_000224714.1

Genes: WP_000424181.1, A1SK_RS05425, A1SK_RS15105, WP_000799956.1, A1SK_RS12930, A1SK_RS20200, A1SK_RS16115, WP_000224714.1